Organism: Homo sapiens
Category: Metabolite Pathway / Metabolic

Reactions:
1. NADH + Dihydroxyacetone phosphate + Hydrogen Ion => NAD + Glycerol 3-phosphate; enzyme: Glycerol-3-phosphate dehydrogenase [NAD(+)], cytoplasmic (GPD1)
2. Palmitoleyl-CoA + Glycerol 3-phosphate => Coenzyme A + LPA(16:1(9Z)/0:0); enzyme: Glycerol-3-phosphate acyltransferase 1, mitochondrial (GPAM)
3. Osbondoyl-CoA + LPA(16:1(9Z)/0:0) => Coenzyme A + PA(16:1(9Z)/22:5(4Z,7Z,10Z,13Z,16Z)); enzyme: 1-acyl-sn-glycerol-3-phosphate acyltransferase alpha (AGPAT1)
4. PA(16:1(9Z)/22:5(4Z,7Z,10Z,13Z,16Z)) + Water => DG(16:1(9Z)/22:5(4Z,7Z,10Z,13Z,16Z)/0:0) + Phosphate; enzyme: Phosphatidate phosphatase LPIN1 (LPIN1)
5. DG(16:1(9Z)/22:5(4Z,7Z,10Z,13Z,16Z)/0:0) + Erucoyl-CoA => Coenzyme A + TG(16:1(9Z)/22:5(4Z,7Z,10Z,13Z,16Z)/22:1(13Z)); enzyme: Diacylglycerol O-acyltransferase 1 (DGAT1)

Linked pathways:
Glycolysis via Dihydroxyacetone phosphate

Proteins:
Glycerol-3-phosphate acyltransferase 1, mitochondrial (GPAM, Q9HCL2); Glycerol-3-phosphate dehydrogenase [NAD(+)], cytoplasmic (GPD1, P21695); 1-acyl-sn-glycerol-3-phosphate acyltransferase alpha (AGPAT1, Q99943); Diacylglycerol O-acyltransferase 1 (DGAT1, O75907); Phosphatidate phosphatase LPIN1 (LPIN1, Q14693)

Metabolites:
Coenzyme A; DG(16:1(9Z)/22:5(4Z,7Z,10Z,13Z,16Z)/0:0); Dihydroxyacetone phosphate; Erucoyl-CoA; Glycerol 3-phosphate; Hydrogen Ion; LPA(16:1(9Z)/0:0); NAD; NADH; Osbondoyl-CoA; PA(16:1(9Z)/22:5(4Z,7Z,10Z,13Z,16Z)); Palmitoleyl-CoA; Phosphate; TG(16:1(9Z)/22:5(4Z,7Z,10Z,13Z,16Z)/22:1(13Z)); Water

Summary:
A triglyceride (TG, triacylglycerol, TAG, or triacylglyceride) is an ester derived from glycerol and three fatty acids. Triglycerides are the main constituents of body fat in humans and other animals, as well as vegetable fat. They are also present in the blood to enable the bidirectional transference of adipose fat and blood glucose from the liver, and are a major component of human skin oils. (Wikipedia) De novo biosynthesis of triglycerides is also known as the phosphatidic acid pathway, and it is mainly associated with the liver and adipose tissue. All membrane-localized enzymes are coloured dark green in the image. First, dihydroxyacetone phosphate (or glycerone phosphate) from glycolysis is used by the cytosolic enzyme glycerol-3-phosphate dehydrogenase [NAD(+)] to synthesize sn-glycerol 3-phosphate. Second, the mitochondrial outer membrane enzyme glycerol-3-phosphate acyltransferase esterifies an acyl-group to the sn-1 position of sn-glycerol 3-phosphate to form 1-acyl-sn-glycerol 3-phosphate (lysophosphatidic acid or LPA). The next three steps are localized to the endoplasmic reticulum membrane. The enzyme 1-acyl-sn-glycerol-3-phosphate acyltransferase converts LPA into phosphatidic acid (1,2-diacyl-sn-glycerol 3-phosphate) by esterifying an acyl-group to the sn-2 position of the glycerol backbone. Next, magnesium-dependent phosphatidate phosphatase catalyzes the conversion of phosphatidic acid into diacylglycerol. Last, the enzyme diacylglycerol O-acyltransferase synthesizes triacylglycerol from diacylglycerol and a fatty acyl-CoA.

References:
PMID 18238778, PMID 21873652, PMID 16214399, PMID 8944226, PMID 24549054, PMID 7772607, PMID 14702039, PMID 17974005

Pathway: De Novo Triacylglycerol Biosynthesis TG(16:1(9Z)/22:5(4Z,7Z,10Z,13Z,16Z)/22:1(13Z)) (SMP0021537, PW022412)